reduced_model_S33 (LewisLabUCSD/iCHO3K): ANDROGEN AND ESTROGEN SYNTHESIS AND METABOLISM
Organism: an organism or community that the file does not name
19 reactions and 33 genes.

1. GapFill-R04681
   nicotinamide adenine dinucleotide + estriol c <=> proton + nicotinamide adenine dinucleotide - reduced + 16alpha-hydroxyestrone  (cytosol)
   Genes: Hsd17b1 or Hsd17b12 or Hsd17b2 or LOC100762147 or Hsd17b8 or Hsd17b7

2. Steroid 17Alpha-Monooxygenase
   proton + o2 + nicotinamide adenine dinucleotide phosphate - reduced + pregnenolone => h2o + nicotinamide adenine dinucleotide phosphate + 17alpha-hydroxypregnenolone  (cytosol)
   Genes: LOC100758683

3. 3Beta-Hydroxy-Delta5-Steroid Dehydrogenase
   nicotinamide adenine dinucleotide + 17alpha-hydroxypregnenolone => proton + nicotinamide adenine dinucleotide - reduced + pregn-5-ene-3,20-dione-17-ol  (cytosol)
   Genes: LOC100770922

4. Steroid Delta-Isomerase
   pregn-5-ene-3,20-dione-17-ol => 17alpha-hydroxyprogesterone  (cytosol)
   Genes: LOC100767530

5. 3Beta-Hydroxy-Delta5-Steroid Dehydrogenase
   nicotinamide adenine dinucleotide + dehydroepiandrosterone => proton + nicotinamide adenine dinucleotide - reduced + androst-5-ene-3,17-dione  (cytosol)
   Genes: LOC100770922

6. Steroid Delta-Isomerase
   androst-5-ene-3,17-dione => androst-4-ene-3,17-dione  (cytosol)
   Genes: LOC100767530

7. Delta4-3-Oxosteroid 5Beta-Reductase
   proton + nicotinamide adenine dinucleotide phosphate - reduced + androst-4-ene-3,17-dione <=> nicotinamide adenine dinucleotide phosphate + 5alpha-androstane-3,17-dione  (cytosol)
   Genes: Akr1d1

8. Unspecific Monooxygenase
   2 proton + o2 + androst-4-ene-3,17-dione => h2o + 19-hydroxyandrostenedione  (cytosol)
   Genes: LOC100766524 or LOC100750508 or LOC100754462 or LOC100765891 or LOC100765057 or LOC100769024 or LOC100759241 or LOC100751269 or LOC100755851 or LOC100769255 or LOC100761779 or LOC100754177 or LOC100772193 or LOC100766854 or LOC100771787 or LOC100772358 or LOC100774146

9. Unspecific Monooxygenase
   o2 + 19-hydroxyandrostenedione => hydrogen peroxide + 19-oxoandrostenedione  (cytosol)
   Genes: LOC100766524 or LOC100750508 or LOC100754462 or LOC100765891 or LOC100765057 or LOC100769024 or LOC100759241 or LOC100751269 or LOC100755851 or LOC100769255 or LOC100761779 or LOC100754177 or LOC100772193 or LOC100766854 or LOC100771787 or LOC100772358 or LOC100774146

10. Unspecific Monooxygenase
   proton + o2 + 19-oxoandrostenedione => h2o + formate + estrone cytosol  (cytosol)
   Genes: LOC100766524 or LOC100750508 or LOC100754462 or LOC100765891 or LOC100765057 or LOC100769024 or LOC100759241 or LOC100751269 or LOC100755851 or LOC100769255 or LOC100761779 or LOC100754177 or LOC100772193 or LOC100766854 or LOC100771787 or LOC100772358 or LOC100774146

11. RE1587, EC 1.14.14.1
   proton + o2 + nicotinamide adenine dinucleotide phosphate - reduced + estrone cytosol => h2o + nicotinamide adenine dinucleotide phosphate + 2-hydroxyestrone  (cytosol)
   Genes: LOC100755851 and Por

12. RE1630, EC 2.1.1.6
   s-adenosyl-l-methionine + 2-hydroxyestrone <=> proton + s-adenosyl-l-homocysteine + 2-methoxyestrone  (cytosol)
   Genes: Comt

13. RE2386, EC 2.1.1.6
   s-adenosyl-l-methionine + 2-hydroxyestradiol-17beta <=> proton + s-adenosyl-l-homocysteine + 2-methoxyestradiol-17beta  (cytosol)
   Genes: Comt

14. RE2235, EC 1.14.13.-, 1.14.14.1
   proton + o2 + nicotinamide adenine dinucleotide phosphate - reduced + estrone cytosol => h2o + nicotinamide adenine dinucleotide phosphate + 16alpha-hydroxyestrone  (cytosol)
   Genes: LOC100751269

15. 3Beta-Hydroxy-Delta5-Steroid Dehydrogenase
   nicotinamide adenine dinucleotide + dehydroepiandrosterone => proton + nicotinamide adenine dinucleotide - reduced + androst-5-ene-3,17-dione  (endoplasmic reticulum)
   Genes: LOC100770922

16. Steroid Delta-Isomerase
   androst-5-ene-3,17-dione => androst-4-ene-3,17-dione  (endoplasmic reticulum)
   Genes: LOC100767530

17. 3-Oxo-5Alpha-Steroid 4-Dehydrogenase (NADP+)
   proton + nicotinamide adenine dinucleotide phosphate - reduced + tststerone c => nicotinamide adenine dinucleotide phosphate + 17beta-hydroxy-5alpha-androstan-3-one  (cytosol)
   Genes: Srd5a2 or Srd5a3 or Srd5a1

18. RE3108
   nicotinamide adenine dinucleotide phosphate + 5alpha-androstane-3alpha,17beta-diol <=> proton + nicotinamide adenine dinucleotide phosphate - reduced + 17beta-hydroxy-5alpha-androstan-3-one  (cytosol)
   Genes: LOC100752553

19. RE3013, EC 1.14.14.1
   proton + o2 + nicotinamide adenine dinucleotide phosphate - reduced + estradiol c => h2o + nicotinamide adenine dinucleotide phosphate + 2-hydroxyestradiol-17beta  (cytosol)
   Genes: LOC100758683

Genes: Hsd17b1, Hsd17b12, Hsd17b2, LOC100762147, Hsd17b8, Hsd17b7, LOC100758683, LOC100770922, LOC100767530, Srd5a2, Srd5a3, Srd5a1, Akr1d1, LOC100766524, LOC100750508, LOC100754462, LOC100765891, LOC100765057, LOC100769024, LOC100759241, LOC100751269, LOC100755851, LOC100769255, LOC100761779, LOC100754177, LOC100772193, LOC100766854, LOC100771787, LOC100772358, LOC100774146, Por, Comt, LOC100752553